Propanoate metabolism in Streptococcus thermophilus LMG 18311
Subsystem of AGORA2 Streptococcus thermophilus LMG 18311, a genome-scale metabolic model of Streptococcus thermophilus LMG 18311, version 2.01. It holds 3 reactions and 3 genes.

1. 2-Oxobutanoate formate lyase, EC 2.3.1.54
   2-Oxobutanoate + CoA -> Formate + Propanoyl-CoA  (cytosol)
   Genes: 264199.4.peg.1633

2. Phosphate acetyltransferase, EC 2.3.1.8
   phosphate + Propanoyl-CoA -> CoA + Propanoyl phosphate  (cytosol)
   Genes: 264199.4.peg.1427

3. Propionate kinase, EC 2.7.2.1
   ADP + Propanoyl phosphate <-> ATP + Propionate  (cytosol)
   Genes: 264199.4.peg.1839